De Novo Triacylglycerol Biosynthesis TG(22:0/16:0/i-20:0) (SMP0106134, PW107175)

Organism: Rattus norvegicus
Category: Metabolic

Description
A triglyceride (TG, triacylglycerol, TAG, or triacylglyceride) is an ester derived from glycerol and three fatty acids. Triglycerides are the main constituents of body fat in humans and other animals, as well as vegetable fat. They are also present in the blood to enable the bidirectional transference of adipose fat and blood glucose from the liver, and are a major component of human skin oils (Wikipedia). De novo biosynthesis of triglycerides is also known as the phosphatidic acid pathway, and it is mainly associated with the liver and adipose tissue. All membrane-localized enzymes are coloured dark green in the image. First, dihydroxyacetone phosphate (or glycerone phosphate) from glycolysis is used by the cytosolic enzyme glycerol-3-phosphate dehydrogenase [NAD(+)] to synthesize sn-glycerol 3-phosphate. Second, the mitochondrial outer membrane enzyme glycerol-3-phosphate acyltransferase esterifies an acyl-group to the sn-1 position of sn-glycerol 3-phosphate to form 1-acyl-sn-glycerol 3-phosphate (lysophosphatidic acid or LPA). The next three steps are localized to the endoplasmic reticulum membrane. The enzyme 1-acyl-sn-glycerol-3-phosphate acyltransferase converts LPA into phosphatidic acid (1,2-diacyl-sn-glycerol 3-phosphate) by esterifying an acyl-group to the sn-2 position of the glycerol backbone. Next, magnesium-dependent phosphatidate phosphatase catalyzes the conversion of phosphatidic acid into diacylglycerol. Last, the enzyme diacylglycerol O-acyltransferase synthesizes triacylglycerol from diacylglycerol and a fatty acyl-CoA.

Proteins
Glycerol-3-phosphate dehydrogenase [NAD(+)] (Gpd1l, D3ZAP9); Glycerol-3-phosphate acyltransferase 2, mitochondrial (Gpat2, D3ZI76); 1-acylglycerol-3-phosphate O-acyltransferase 1; Lipin 2; Diacylglycerol O-acyltransferase 1 (Dgat1, Q9ERM3)

Metabolites
Coenzyme A; DG(22:0/16:0/0:0); Dihydroxyacetone phosphate; Docosanoyl-CoA; Glycerol 3-phosphate; Hydrogen Ion; Isoeicosanoyl-CoA; LPA(22:0/0:0); NAD; NADH; PA(22:0/16:0); Palmityl-CoA; Phosphate; TG(22:0/16:0/i-20:0); Water

Steps
1. NADH + Dihydroxyacetone phosphate + Hydrogen Ion => NAD + Glycerol 3-phosphate; catalysed by Glycerol-3-phosphate dehydrogenase [NAD(+)], cytoplasmic (Gpd1l)
2. Docosanoyl-CoA + Glycerol 3-phosphate => Coenzyme A + LPA(22:0/0:0); catalysed by Glycerol-3-phosphate acyltransferase 2, mitochondrial (Gpat2)
3. Transport: LPA(22:0/0:0) [Mitochondrial Outer Membrane] => LPA(22:0/0:0) [Endoplasmic Reticulum Membrane]
4. Palmityl-CoA + LPA(22:0/0:0) => Coenzyme A + PA(22:0/16:0); catalysed by 1-acylglycerol-3-phosphate O-acyltransferase 1
5. Water + PA(22:0/16:0) => DG(22:0/16:0/0:0) + Phosphate; catalysed by Lipin 2
6. DG(22:0/16:0/0:0) + Isoeicosanoyl-CoA => Coenzyme A + TG(22:0/16:0/i-20:0); catalysed by Diacylglycerol O-acyltransferase (Dgat1)

Linked pathways
Glycolysis via Dihydroxyacetone phosphate